Pathway: Two-component system - Lactobacillus helveticus R0052
KEGG pathway lhr02020
Organism: Lactobacillus helveticus R0052 (Prokaryotes > Bacteria > Bacilli > Lactobacillus)
The steps and any description are KEGG's general ones. This genome's genes are matched to them by orthology.
Class: Environmental Information Processing > Signal transduction

Interactions and regulation (reference wiring, genes placed by orthology):
  Key: -> activation, -| inhibition, => induced expression, =| repressed expression, --- binding, -+- dissociation, ..> indirect effect, -/- lost interaction, ... state change.
  R0052_00505 [vicK] -> R0052_00500 [vicR] (phosphorylation)
  R0052_03465 [arlS] -> R0052_03460 [arlR] (phosphorylation)

Genes:
  R0052_01945: phosphate ABC transporter substrate-binding protein [K02040]
  R0052_00525: Serine protease do-like htrA [K04771; EC 3.4.21.107]
  R0052_00505: Sensor protein [K07652; EC 2.7.13.3]
  R0052_00500: Alkaline phosphatase synthesis transcriptional regulatory proteinphoP [K07668]
  dnaA (R0052_00005): chromosome replication initiation protein DnaA [K02313]
  R0052_11655: D-alanine--poly(phosphoribitol) ligase subunit 1 [K03367; EC 6.1.1.13]
  R0052_11650: D-alanine transfer protein DltB [K03739]
  R0052_11645: D-alanine--poly(phosphoribitol) ligase subunit 2 [K14188; EC 6.1.1.13]
  R0052_11640: poly(glycerophosphate chain) D-alanine transfer protein DltD [K03740]
  R0052_03465: two-component system histidine kinase [K18940; EC 2.7.13.3]
  R0052_03460: two-component system regulator [K18941]
  R0052_07055: [citrate [pro-3S]-lyase] ligase [K01910; EC 6.2.1.22]
  R0052_07050: citrate lyase subunit gamma [K01646]
  R0052_07045: citrate lyase beta chain [K01644; EC 4.1.3.34]
  R0052_07040: citrate lyase subunit alpha [K01643; EC 2.8.3.10]
  R0052_04930: putative apo-citrate lyase [K05964; EC 2.7.7.61]
  R0052_03040: triphosphoribosyl-dephospho-CoA synthase [K05966; EC 2.4.2.52]
  R0052_03675: glutamine synthetase [K01915; EC 6.3.1.2]
  R0052_08660: acetyl-CoA acetyltransferase [K00626; EC 2.3.1.9]
  R0052_08100: protein-tyrosine-phosphatase [K25307; EC 3.1.3.48]
  R0052_08690: UDP-N-acetylglucosamine 2-epimerase [K01791; EC 5.1.3.14]
